Anabaena_variabilis_ATCC_29413_net_KBase_model (jackmeersman/ComputationalBiologyResearch): Drug metabolism - cytochrome P450
Organism: Trichormus variabilis ATCC 29413
4 reactions and 2 genes.
The model file names no subsystems; reactions are grouped by the subsystem or pathway that their identifiers have in BiGG, VMH, KEGG or MetaCyc, so a group may be only a fragment of its pathway.

reaction | equation | compartment | EC | gene rule | PMID
4 glutathionyl cyclophosphamide hydrolase | GSH + Aldophosphamide <=> H2O + 4-Glutathionyl cyclophosphamide | cytosol_0 | 2.5.1.18 | kb|g.472.peg.2222 | -
4-hydroxy-5-phenyltetrahydro-1,3-oxazin-2-one:NAD+ oxidoreductase | NAD + 4-Hydroxy-5-phenyltetrahydro-1,3-oxazin-2-one <=> NADH + H+ + 5-Phenyl-1,3-oxazinane-2,4-dione | cytosol_0 | 1.1.1.1 | kb|g.472.peg.3968 | -
alcophosphamide:NAD+ oxidoreductase | NADH + H+ + Aldophosphamide <=> NAD + Alcophosphamide | cytosol_0 | 1.1.1.1 | kb|g.472.peg.3968 | -
2-phenyl-1,3-propanediol monocarbamate:NAD+ oxidoreductase | NAD + 2-Phenyl-1,3-propanediol monocarbamate <=> NADH + H+ + 3-Carbamoyl-2-phenylpropionaldehyde | cytosol_0 | 1.1.1.1 | kb|g.472.peg.3968 | -